Model Exported from COBRA Toolbox (emilpaulitz/PCM): MetaCyc:pyrimidine deoxyribonucleotide phosphorylation
Organism: an organism or community that the file does not name
3 reactions and 3 genes.

1. ATP:dCDP phosphotransferase (R02326), EC 2.7.4.6
   Adenosine 5-triphosphate + H+, proton + dCDP ⇌ Adenosine 5-diphosphate + dCTP  (chloroplast)
   Genes: At4g11010 or At4g23900 or At5g63310
   Rhea 27678, 27679; KEGG R02326; MetaNetX MNXR101939

2. ATP:dTDP phosphotransferase (R02093), EC 2.7.4.6
   Adenosine 5-triphosphate + H+, proton + dTDP ⇌ Adenosine 5-diphosphate + dTTP  (chloroplast)
   Genes: At4g11010 or At4g23900 or At5g63310
   Rhea 27682, 27683; KEGG R02093; MetaNetX MNXR101937

3. ATP:dTMP phosphotransferase (R02094), EC 2.7.4.12, 2.7.4.9
   Adenosine 5-triphosphate + H+, proton + dTMP → Adenosine 5-diphosphate + dTDP  (chloroplast)
   Rhea 13517, 13518; KEGG R02094; MetaNetX MNXR97804
   Note: Imported from aragem model, gpr from Uniprot

Genes: At4g11010, At4g23900, At5g63310